# Cardiolipin Biosynthesis CL(13:0/i-13:0/i-15:0/17:0) (SMP0197268)

Organism: Homo sapiens
Category: Metabolite Pathway / Metabolic

## Summary
Cardiolipin (CL) is an important component of the inner mitochondrial membrane where it constitutes about 20% of the total lipid composition. It is essential for the optimal function of numerous enzymes that are involved in mitochondrial energy metabolism (Wikipedia). Cardiolipin biosynthesis occurs mainly in the mitochondria, but there also exists an alternative synthesis route for CDP-diacylglycerol that takes place in the endoplasmic reticulum. This second route may supplement this pathway. All membrane-localized enzymes are coloured dark green in the image. First, dihydroxyacetone phosphate (or glycerone phosphate) from glycolysis is used by the cytosolic enzyme glycerol-3-phosphate dehydrogenase [NAD(+)] to synthesize sn-glycerol 3-phosphate. Second, the mitochondrial outer membrane enzyme glycerol-3-phosphate acyltransferase esterifies an acyl-group to the sn-1 position of sn-glycerol 3-phosphate to form 1-acyl-sn-glycerol 3-phosphate (lysophosphatidic acid or LPA). Third, the enzyme 1-acyl-sn-glycerol-3-phosphate acyltransferase converts LPA into phosphatidic acid (PA or 1,2-diacyl-sn-glycerol 3-phosphate) by esterifying an acyl-group to the sn-2 position of the glycerol backbone. PA is then transferred to the inner mitochondrial membrane to continue cardiolipin synthesis. Fourth, magnesium-dependent phosphatidate cytidylyltransferase catalyzes the conversion of PA into CDP-diacylglycerol. Fifth, CDP-diacylglycerol--glycerol-3-phosphate 3-phosphatidyltransferase synthesizes phosphatidylglycerophosphate (PGP). Sixth, phosphatidylglycerophosphatase and protein-tyrosine phosphatase dephosphorylates PGP to form phosphatidylglycerol (PG). Last, cardiolipin synthase catalyzes the synthesis of cardiolipin by transferring a phosphatidyl group from a second CDP-diacylglycerol to PG. It requires a divalent metal cation cofactor.

## Proteins
Glycerol-3-phosphate dehydrogenase [NAD(+)], cytoplasmic (GPD1, P21695); 1-Acyl-sn-glycerol-3-phosphate acyltransferase epsilon (AGPAT5, Q9NUQ2); Phosphatidate cytidylyltransferase 2 (CDS2, O95674); CDP-diacylglycerol--glycerol-3-phosphate 3-phosphatidyltransferase, mitochondrial (PGS1, Q32NB8); Phosphatidylglycerophosphatase and protein-tyrosine phosphatase 1 (PTPMT1, Q8WUK0); Cardiolipin synthase (CRLS1, Q9UJA2); Glycerol-3-phosphate acyltransferase

## Genes in the diagram
GPAM

## Metabolites
Coenzyme A; Cytidine monophosphate; Cytidine triphosphate; Dihydroxyacetone phosphate; Glycerol 3-phosphate; Hydrogen Ion; Isotridecanoyl-CoA; NAD; NADH; PG(16:0/16:0); Phosphate; Pyrophosphate; Tridecanoyl-CoA; Water

## Reactions among these elements
1. Dihydroxyacetone phosphate + NADH => Glycerol 3-phosphate + NAD; catalyst: Glycerol-3-phosphate dehydrogenase [NAD(+)], cytoplasmic (GPD1)

## References
PMID 16678169, PMID 21173190, PMID 22409430, PMID 18238778, PMID 16460752, PMID 24549054, PMID 7772607, PMID 14702039, PMID 17974005